Organism: Enterobacter cancerogenus ATCC 35316
Category: Metabolite Pathway / Metabolic
Propagated by homology from SMP0290493

Summary
The salAR operon in Acinetobacter sp. strain ADP1 is a sophisticated regulatory unit that plays a crucial role in the catabolism of salicylate, a compound that can originate from sources such as ethyl salicylate. When the concentration of salicylate in the environment reaches a high level, it acts as an inducer for the regulatory protein SalR. Upon its activation, SalR binds to the promoter region of the salAR operon, initiating the transcription of its genes. This process primarily enhances the expression of salA, which encodes salicylate hydroxylase. This enzyme catalyzes the conversion of salicylate into catechol, an important metabolic intermediate. Once produced, catechol is further processed by the catBCIJFD operon, which is integral to the subsequent degradation pathway. This operon facilitates the transformation of catechol into 3-Oxoadipate , which is then broken down into succinate. Succinate is a pivotal component that enters the tricarboxylic acid (TCA) cycle, thereby contributing to the organism’s energy production. Through this metabolic route, Acinetobacter sp. strain ADP1 not only efficiently utilizes salicylate and its derivatives as carbon sources but also integrates the breakdown products into its broader energy-generating pathways. This seamless transition from salicylate to catechol and subsequently to succinate underscores the intricacy and efficiency of metabolic regulation in responses to environmental cues, illustrating the organism's ability to adapt to diverse substrates and optimize its energy yield.

Pathway: Catabolism of salicylate esters (SalAR Operon activation) (SMP0538977)